Transport, Inner Membrane in Escherichia coli (genome 562.25386) (part 2 of 2)
Subsystem of BiGGr 562_25386, a genome-scale metabolic model of Escherichia coli (genome 562.25386). It holds 301 reactions and 277 genes.
The model file names no subsystems; reactions are grouped by the subsystem or pathway that their identifiers have in BiGG, VMH, KEGG or MetaCyc, so a group may be only a fragment of its pathway.

160. isethionate transport via ABC system (periplasm) (ISETACabcpp)
   ATP(4-) [cytosol] + water [cytosol] + isethionate [periplasm] => ADP(3-) [cytosol] + hydron [cytosol] + isethionate [cytosol] + hydrogenphosphate [cytosol]
   Genes: (DIDIGFBI_01905 and DIDIGFBI_01906 and DIDIGFBI_01907) or (DIDIGFBI_02466 and DIDIGFBI_02467 and DIDIGFBI_02469)

161. Na+/myo-inositol symporter (periplasm) (INOSTt4pp)
   myo-inositol [periplasm] + sodium(1+) [periplasm] => myo-inositol [cytosol] + sodium(1+) [cytosol]
   Genes: DIDIGFBI_00756

162. L-methionine R-oxide transport via ABC system (periplasm) (METSOX2abcpp)
   ATP(4-) [cytosol] + water [cytosol] + L-methionine (R)-S-oxide [periplasm] => ADP(3-) [cytosol] + hydron [cytosol] + L-methionine (R)-S-oxide [cytosol] + hydrogenphosphate [cytosol]

163. methanesulfonate transport via ABC system (periplasm) (MSO3abcpp)
   ATP(4-) [cytosol] + water [cytosol] + methanesulfonate [periplasm] => ADP(3-) [cytosol] + hydron [cytosol] + methanesulfonate [cytosol] + hydrogenphosphate [cytosol]
   Genes: DIDIGFBI_02466 and DIDIGFBI_02469 and DIDIGFBI_02467

164. maltose transport via ABC system (periplasm) (MALTabcpp), EC 3.6.3.19
   ATP(4-) [cytosol] + water [cytosol] + maltose [periplasm] => ADP(3-) [cytosol] + hydron [cytosol] + maltose [cytosol] + hydrogenphosphate [cytosol]
   Genes: DIDIGFBI_01127 and DIDIGFBI_01129 and DIDIGFBI_01126 and DIDIGFBI_01128

165. Mannose-6-phosphate transport via phosphate antiport (periplasm) (MAN6Pt6_2pp)
   alpha-D-mannose 6-phosphate(2-) [periplasm] + 2 hydrogenphosphate [cytosol] => alpha-D-mannose 6-phosphate(2-) [cytosol] + 2 hydrogenphosphate [periplasm]
   Genes: DIDIGFBI_00743

166. 2-O-alpha-mannosyl-D-glycerate transport via PEP:Pyr PTS (periplasm) (MANGLYCptspp)
   2-(alpha-D-mannosyl)-D-glycerate [periplasm] + phosphonatoenolpyruvate [cytosol] => 2-O-(6-phospho-alpha-D-mannosyl)-D-glycerate [cytosol] + pyruvate [cytosol]
   Genes: DIDIGFBI_04007 and DIDIGFBI_02231 and DIDIGFBI_04008

167. Cobinamide transport via ABC system (uptake, periplasm) (CBIuabcpp), EC 3.6.3.33
   ATP(4-) [cytosol] + cobinamide [periplasm] + water [cytosol] => ADP(3-) [cytosol] + cobinamide [cytosol] + hydron [cytosol] + hydrogenphosphate [cytosol]
   Genes: DIDIGFBI_03310 and DIDIGFBI_01710 and DIDIGFBI_03308

168. mannitol transport via PEP:Pyr PTS (periplasm) (MNLptspp)
   D-mannitol [periplasm] + phosphonatoenolpyruvate [cytosol] => D-mannitol 1-phosphate(2-) [cytosol] + pyruvate [cytosol]
   Genes: (DIDIGFBI_04007 and DIDIGFBI_00594 and DIDIGFBI_04008) or (DIDIGFBI_04007 and DIDIGFBI_04839 and DIDIGFBI_04838 and DIDIGFBI_04008) or (DIDIGFBI_04007 and DIDIGFBI_04521 and DIDIGFBI_04519 and DIDIGFBI_04520 and DIDIGFBI_04008)

169. NMN permease (periplasm) (NMNPtpp)
   NMN(-) [periplasm] => NMN(-) [cytosol]
   Genes: DIDIGFBI_02252

170. Pantothenate sodium symporter (periplasm) (PNTOt4pp)
   sodium(1+) [periplasm] + (R)-pantothenate [periplasm] => sodium(1+) [cytosol] + (R)-pantothenate [cytosol]
   Genes: DIDIGFBI_00246

171. L-proline transport via ABC system (periplasm) (PROabcpp)
   ATP(4-) [cytosol] + water [cytosol] + L-proline [periplasm] => ADP(3-) [cytosol] + hydron [cytosol] + hydrogenphosphate [cytosol] + L-proline [cytosol]
   Genes: DIDIGFBI_04494 and DIDIGFBI_04495 and DIDIGFBI_04496

172. Na+/Proline-L symporter (periplasm) (PROt4pp)
   sodium(1+) [periplasm] + L-proline [periplasm] => sodium(1+) [cytosol] + L-proline [cytosol]
   Genes: DIDIGFBI_02547

173. putrescine transport via ABC system (periplasm) (PTRCabcpp), EC 3.6.3.31
   ATP(4-) [cytosol] + water [cytosol] + 1,4-butanediammonium [periplasm] => ADP(3-) [cytosol] + hydron [cytosol] + hydrogenphosphate [cytosol] + 1,4-butanediammonium [cytosol]
   Genes: (DIDIGFBI_02355 and DIDIGFBI_02356 and DIDIGFBI_02358 and DIDIGFBI_02357) or (DIDIGFBI_02995 and DIDIGFBI_02997 and DIDIGFBI_02996 and DIDIGFBI_02998) or (DIDIGFBI_02654 and DIDIGFBI_02655 and DIDIGFBI_02653 and DIDIGFBI_02652)

174. Adenosylcobalamin transport via ABC system (periplasm) (ADOCBLabcpp)
   cobamamide [periplasm] + ATP(4-) [cytosol] + water [cytosol] => cobamamide [cytosol] + ADP(3-) [cytosol] + hydron [cytosol] + hydrogenphosphate [cytosol]
   Genes: DIDIGFBI_03308 and DIDIGFBI_01710 and DIDIGFBI_03310

175. L-carnitine transport via ABC system (periplasm) (CRNabcpp)
   ATP(4-) [cytosol] + (R)-carnitine [periplasm] + water [cytosol] => ADP(3-) [cytosol] + (R)-carnitine [cytosol] + hydron [cytosol] + hydrogenphosphate [cytosol]
   Genes: DIDIGFBI_04496 and DIDIGFBI_04494 and DIDIGFBI_04495

176. crotonobetaine transport via ABC system (periplasm) (CTBTabcpp)
   ATP(4-) [cytosol] + (E)-4-(trimethylammonio)but-2-enoate [periplasm] + water [cytosol] => ADP(3-) [cytosol] + (E)-4-(trimethylammonio)but-2-enoate [cytosol] + hydron [cytosol] + hydrogenphosphate [cytosol]
   Genes: DIDIGFBI_04495 and DIDIGFBI_04494 and DIDIGFBI_04496

177. D-ribose transport via ABC system (periplasm) (RIBabcpp), EC 3.6.3.17
   ATP(4-) [cytosol] + water [cytosol] + D-ribofuranose [periplasm] => ADP(3-) [cytosol] + hydron [cytosol] + hydrogenphosphate [cytosol] + D-ribofuranose [cytosol]
   Genes: (DIDIGFBI_01336 and DIDIGFBI_01334 and DIDIGFBI_01335 and DIDIGFBI_01337) or (DIDIGFBI_00829 and DIDIGFBI_00830 and DIDIGFBI_00828 and DIDIGFBI_00827) or (DIDIGFBI_01186 and DIDIGFBI_01184 and DIDIGFBI_01185)

178. Glycerol-3-phosphate : phosphate antiporter (periplasm) (GLYC3Pt6pp)
   sn-glycerol 3-phosphate(2-) [periplasm] + hydrogenphosphate [cytosol] => sn-glycerol 3-phosphate(2-) [cytosol] + hydrogenphosphate [periplasm]
   Genes: DIDIGFBI_03853

179. glycolate transport via sodium symport (periplasm) (GLYCLTt4pp)
   glycolate [periplasm] + sodium(1+) [periplasm] => glycolate [cytosol] + sodium(1+) [cytosol]
   Genes: DIDIGFBI_01163

180. glycerol transport via channel (periplasm) (GLYCtpp)
   glycerol [cytosol] <=> glycerol [periplasm]
   Genes: DIDIGFBI_01005

181. H2O transport via diffusion (periplasm) (H2Otpp)
   water [periplasm] <=> water [cytosol]
   Genes: DIDIGFBI_02376

182. L-glutamine transport via ABC system (periplasm) (GLNabcpp), EC 3.6.3.21
   ATP(4-) [cytosol] + L-glutamine [periplasm] + water [cytosol] => ADP(3-) [cytosol] + L-glutamine [cytosol] + hydron [cytosol] + hydrogenphosphate [cytosol]
   Genes: DIDIGFBI_02312 and DIDIGFBI_02310 and DIDIGFBI_02311

183. L-glutamate transport via ABC system (periplasm) (GLUabcpp), EC 3.6.3.21
   ATP(4-) [cytosol] + L-glutamate(1-) [periplasm] + water [cytosol] => ADP(3-) [cytosol] + L-glutamate(1-) [cytosol] + hydron [cytosol] + hydrogenphosphate [cytosol]
   Genes: DIDIGFBI_02162 and DIDIGFBI_02164 and DIDIGFBI_02163 and DIDIGFBI_02161

184. L-histidine transport via ABC system (periplasm) (HISabcpp), EC 3.6.3.21
   ATP(4-) [cytosol] + water [cytosol] + L-histidine zwitterion [periplasm] => ADP(3-) [cytosol] + hydron [cytosol] + L-histidine zwitterion [cytosol] + hydrogenphosphate [cytosol]
   Genes: DIDIGFBI_03916 and DIDIGFBI_03915 and DIDIGFBI_03917 and DIDIGFBI_03918

185. Na+/glutamate symport (periplasm) (GLUt4pp)
   L-glutamate(1-) [periplasm] + sodium(1+) [periplasm] => L-glutamate(1-) [cytosol] + sodium(1+) [cytosol]
   Genes: DIDIGFBI_00680

186. Glyceraldehyde facilitated diffusion (periplasm) (GLYALDtpp)
   D-glyceraldehyde [periplasm] <=> D-glyceraldehyde [cytosol]
   Genes: DIDIGFBI_01005

187. D-glucose transport via PEP:Pyr PTS (periplasm) (GLCptspp)
   D-glucopyranose [periplasm] + phosphonatoenolpyruvate [cytosol] => D-glucopyranose 6-phosphate(2-) [cytosol] + pyruvate [cytosol]
   Genes: (DIDIGFBI_03218 and DIDIGFBI_04007 and DIDIGFBI_04009 and DIDIGFBI_04008) or (DIDIGFBI_02630 and DIDIGFBI_04008 and DIDIGFBI_04007 and DIDIGFBI_04009) or (DIDIGFBI_03419 and DIDIGFBI_04007 and DIDIGFBI_03418 and DIDIGFBI_03417 and DIDIGFBI_04008)

188. Urea transport via facilitate diffusion (periplasm) (UREAtpp)
   carbamimidic acid [periplasm] <=> carbamimidic acid [cytosol]
   Genes: DIDIGFBI_01005

189. sn-Glycerol 3-phosphate transport via ABC system (periplasm) (GLYC3Pabcpp), EC 3.6.3.20
   ATP(4-) [cytosol] + sn-glycerol 3-phosphate(2-) [periplasm] + water [cytosol] => ADP(3-) [cytosol] + sn-glycerol 3-phosphate(2-) [cytosol] + hydron [cytosol] + hydrogenphosphate [cytosol]
   Genes: DIDIGFBI_00438 and DIDIGFBI_00437 and DIDIGFBI_00439 and DIDIGFBI_00436

190. D-galactose transport via ABC system (periplasm) (GALabcpp), EC 3.6.3.17
   ATP(4-) [cytosol] + alpha-D-galactose [periplasm] + water [cytosol] => ADP(3-) [cytosol] + alpha-D-galactose [cytosol] + hydron [cytosol] + hydrogenphosphate [cytosol]
   Genes: (DIDIGFBI_03761 and DIDIGFBI_03762 and DIDIGFBI_03763) or (DIDIGFBI_01334 and DIDIGFBI_01336 and DIDIGFBI_01335 and DIDIGFBI_01337)

191. arsenite efflux via ATP hydrolysis (periplasm) (ASO3t8pp), EC 3.6.3.16
   arsenite(3-) [cytosol] + ATP(4-) [cytosol] + water [cytosol] => ADP(3-) [cytosol] + arsenite(3-) [periplasm] + hydron [cytosol] + hydrogenphosphate [cytosol]
   Genes: DIDIGFBI_00488

192. cellobiose transport via PEP:Pyr PTS (CELBpts)
   cellobiose [extracellular space] + phosphonatoenolpyruvate [cytosol] => 6-phosphonato-beta-D-glucosyl-(1->4)-D-glucose(2-) [cytosol] + pyruvate [cytosol]
   Genes: (DIDIGFBI_04532 and DIDIGFBI_04008 and DIDIGFBI_04007) or (DIDIGFBI_04008 and DIDIGFBI_03336 and DIDIGFBI_03335 and DIDIGFBI_03334 and DIDIGFBI_04007)

193. D-mannose transport via PEP:Pyr PTS (periplasm) (MANptspp)
   D-mannopyranose [periplasm] + phosphonatoenolpyruvate [cytosol] => alpha-D-mannose 6-phosphate(2-) [cytosol] + pyruvate [cytosol]
   Genes: DIDIGFBI_03419 and DIDIGFBI_03418 and DIDIGFBI_03417 and DIDIGFBI_04008 and DIDIGFBI_04007

194. maltose transport via PEP:Pyr PTS (periplasm) (MALTptspp)
   maltose [periplasm] + phosphonatoenolpyruvate [cytosol] => alpha-maltose 6'-phosphate(2-) [cytosol] + pyruvate [cytosol]
   Genes: DIDIGFBI_03218 and DIDIGFBI_04009 and DIDIGFBI_04007 and DIDIGFBI_04008

195. D-cysteine uptake via ABC system (periplasm) (CYSDabcpp)
   ATP(4-) [cytosol] + D-cysteine zwitterion [periplasm] + water [cytosol] => ADP(3-) [cytosol] + D-cysteine zwitterion [cytosol] + hydron [cytosol] + hydrogenphosphate [cytosol]

196. D-glucose transport via ABC system (periplasm) (GLCabcpp), EC 3.6.3.17
   ATP(4-) [cytosol] + D-glucopyranose [periplasm] + water [cytosol] => ADP(3-) [cytosol] + D-glucopyranose [cytosol] + hydron [cytosol] + hydrogenphosphate [cytosol]
   Genes: DIDIGFBI_03762 and DIDIGFBI_03761 and DIDIGFBI_03763

197. O-Acetyl-L-serine export via facilitated transport (ACSERtpp)
   O-acetyl-L-serine [cytosol] => O-acetyl-L-serine [periplasm]
   Genes: DIDIGFBI_04237 or DIDIGFBI_03104

198. sn-glycerol-3-phosphoglycerol transport via ABC system (periplasm) (G3PGabcpp)
   ATP(4-) [cytosol] + sn-glycero-3-phosphoglycerol(1-) [periplasm] + water [cytosol] => ADP(3-) [cytosol] + sn-glycero-3-phosphoglycerol(1-) [cytosol] + hydron [cytosol] + hydrogenphosphate [cytosol]
   Genes: DIDIGFBI_00436 and DIDIGFBI_00437 and DIDIGFBI_00439 and DIDIGFBI_00438

199. sn-glycerol-3-phosphoethanolamine transport via ABC system (periplasm) (G3PIabcpp)
   ATP(4-) [cytosol] + 1-(sn-glycero-3-O-phosphonato)-1D-myo-inositol [periplasm] + water [cytosol] => ADP(3-) [cytosol] + 1-(sn-glycero-3-O-phosphonato)-1D-myo-inositol [cytosol] + hydron [cytosol] + hydrogenphosphate [cytosol]
   Genes: DIDIGFBI_00436 and DIDIGFBI_00437 and DIDIGFBI_00439 and DIDIGFBI_00438

200. sn-glycerol-3-phosphoserine transport via ABC system (periplasm) (G3PSabcpp)
   ATP(4-) [cytosol] + sn-glycero-3-phosphoserine(1-) [periplasm] + water [cytosol] => ADP(3-) [cytosol] + sn-glycero-3-phosphoserine(1-) [cytosol] + hydron [cytosol] + hydrogenphosphate [cytosol]
   Genes: DIDIGFBI_00436 and DIDIGFBI_00437 and DIDIGFBI_00439 and DIDIGFBI_00438

201. phosphatidate transport via ABC system (n-C16:0, periplasm) (PA160abcpp)
   ATP(4-) [cytosol] + water [cytosol] + 1,2-dihexadecanoyl-sn-glycerol-3-phosphate(2-) [cytosol] => ADP(3-) [cytosol] + hydron [cytosol] + 1,2-dihexadecanoyl-sn-glycerol-3-phosphate(2-) [periplasm] + hydrogenphosphate [cytosol]
   Genes: DIDIGFBI_02447

202. D-alanyl-D-alanine (DalaDala) transport via ABC system (periplasm) (ALAALAabcpp)
   D-alanyl-D-alanine zwitterion [periplasm] + ATP(4-) [cytosol] + water [cytosol] => ADP(3-) [cytosol] + D-alanyl-D-alanine zwitterion [cytosol] + hydron [cytosol] + hydrogenphosphate [cytosol]
   Genes: (DIDIGFBI_00536 and DIDIGFBI_00534 and DIDIGFBI_00535 and DIDIGFBI_00532 and DIDIGFBI_00533) or (DIDIGFBI_03050 and DIDIGFBI_03049 and DIDIGFBI_03046 and DIDIGFBI_03048 and DIDIGFBI_03047)

203. sn-glycerol-3-phosphoethanolamine transport via ABC system (periplasm) (G3PEabcpp)
   ATP(4-) [cytosol] + glycerophosphatidylethanolamine [periplasm] + water [cytosol] => ADP(3-) [cytosol] + glycerophosphatidylethanolamine [cytosol] + hydron [cytosol] + hydrogenphosphate [cytosol]
   Genes: DIDIGFBI_00436 and DIDIGFBI_00437 and DIDIGFBI_00439 and DIDIGFBI_00438

204. sn-glycerol-3-phosphocholine transport via ABC system (periplasm) (G3PCabcpp)
   ATP(4-) [cytosol] + choline alfoscerate [periplasm] + water [cytosol] => ADP(3-) [cytosol] + choline alfoscerate [cytosol] + hydron [cytosol] + hydrogenphosphate [cytosol]
   Genes: DIDIGFBI_00436 and DIDIGFBI_00437 and DIDIGFBI_00439 and DIDIGFBI_00438

205. 1,2 diacylglycerol transport via flipping (periplasm to cytoplasm, n-C14:1) (12DGR141tipp)
   1,2-di-(7Z-tetradecenoyl)-sn-glycerol [periplasm] => 1,2-di-(7Z-tetradecenoyl)-sn-glycerol [cytosol]

206. L-Prolinylglycine (Pro-Gly) transport via ABC system (periplasm) (PROGLYabcpp)
   ATP(4-) [cytosol] + water [cytosol] + L-prolinylglycine zwitterion [periplasm] => ADP(3-) [cytosol] + hydron [cytosol] + hydrogenphosphate [cytosol] + L-prolinylglycine zwitterion [cytosol]
   Genes: DIDIGFBI_00536 and DIDIGFBI_00534 and DIDIGFBI_00532 and DIDIGFBI_00533 and DIDIGFBI_00535

207. Fructose transport via PEP:Pyr PTS (f6p generating) (periplasm) (FRUpts2pp)
   beta-D-fructofuranose [periplasm] + phosphonatoenolpyruvate [cytosol] => beta-D-fructofuranose 6-phosphate(2-) [cytosol] + pyruvate [cytosol]
   Genes: DIDIGFBI_03418 and DIDIGFBI_03417 and DIDIGFBI_04008 and DIDIGFBI_03419 and DIDIGFBI_04007

208. Glucose-6-phosphate transport via phosphate antiport (periplasm) (G6Pt6_2pp)
   D-glucopyranose 6-phosphate(2-) [periplasm] + 2 hydrogenphosphate [cytosol] => D-glucopyranose 6-phosphate(2-) [cytosol] + 2 hydrogenphosphate [periplasm]
   Genes: DIDIGFBI_00743

209. (S)-Propane-1,2-diol facilitated transport (periplasm) (12PPDStpp)
   (S)-propane-1,2-diol [periplasm] <=> (S)-propane-1,2-diol [cytosol]

210. D-glucosamine transport via PEP:Pyr PTS (periplasm) (GAMptspp)
   2-ammonio-2-deoxy-D-glucopyranose [periplasm] + phosphonatoenolpyruvate [cytosol] => alpha-D-glucosamine 6-phosphate(1-) [cytosol] + pyruvate [cytosol]
   Genes: DIDIGFBI_04007 and DIDIGFBI_04008 and DIDIGFBI_03419 and DIDIGFBI_03417 and DIDIGFBI_03418

211. (R)-Propane-1,2-diol facilitated transport (periplasm) (12PPDRtpp)
   (R)-propane-1,2-diol [periplasm] <=> (R)-propane-1,2-diol [cytosol]

212. KDO(2)-lipid IV A transport via ABC system (periplasm) (K2L4Aabcpp)
   ATP(4-) [cytosol] + water [cytosol] + (KDO)2-lipid IVA(6-) [cytosol] => ADP(3-) [cytosol] + hydron [cytosol] + (KDO)2-lipid IVA(6-) [periplasm] + hydrogenphosphate [cytosol]
   Genes: DIDIGFBI_02447

213. Fructose-6-phosphate transport via phosphate antiport (periplasm) (F6Pt6_2pp)
   beta-D-fructofuranose 6-phosphate(2-) [periplasm] + 2 hydrogenphosphate [cytosol] => beta-D-fructofuranose 6-phosphate(2-) [cytosol] + 2 hydrogenphosphate [periplasm]
   Genes: DIDIGFBI_00743

214. propanal transport via channel (periplasm) (PPALtpp)
   propanal [cytosol] <=> propanal [periplasm]

215. D-Glucosamine 6-phosphate transport via phosphate antiport (periplasm) (GAM6Pt6_2pp)
   alpha-D-glucosamine 6-phosphate(1-) [periplasm] + 2 hydrogenphosphate [cytosol] => alpha-D-glucosamine 6-phosphate(1-) [cytosol] + 2 hydrogenphosphate [periplasm]
   Genes: DIDIGFBI_00743

216. phosphatidylethanolamine transport via ABC system (n-C16:0, periplasm) (PE160abcpp)
   ATP(4-) [cytosol] + water [cytosol] + 1,2-dihexadecanoyl-sn-glycero-3-phosphoethanolamine zwitterion [cytosol] => ADP(3-) [cytosol] + hydron [cytosol] + 1,2-dihexadecanoyl-sn-glycero-3-phosphoethanolamine zwitterion [periplasm] + hydrogenphosphate [cytosol]
   Genes: DIDIGFBI_02447

217. 1,2 diacylglycerol transport via flipping (periplasm to cytoplasm, n-C14:0) (12DGR140tipp)
   1,2 ditetradecanoylglycerol [periplasm] => 1,2 ditetradecanoylglycerol [cytosol]

218. 1,2 diacylglycerol transport via flipping (periplasm to cytoplasm, n-C16:0) (12DGR160tipp)
   1,2-dipalmitoyl-sn-glycerol [periplasm] => 1,2-dipalmitoyl-sn-glycerol [cytosol]

219. 1,2 diacylglycerol transport via flipping (periplasm to cytoplasm, n-C18:0) (12DGR180tipp)
   1,2-dioctadecanoyl-sn-glycerol [periplasm] => 1,2-dioctadecanoyl-sn-glycerol [cytosol]

220. phosphatidate transport via ABC system (n-C14:0, periplasm) (PA140abcpp)
   ATP(4-) [cytosol] + water [cytosol] + 1,2-dimyrsitoylphosphatidate(2-) [cytosol] => ADP(3-) [cytosol] + hydron [cytosol] + 1,2-dimyrsitoylphosphatidate(2-) [periplasm] + hydrogenphosphate [cytosol]
   Genes: DIDIGFBI_02447

221. 1,2 diacylglycerol transport via flipping (periplasm to cytoplasm, n-C12:0) (12DGR120tipp)
   1,2-dilauroyl-sn-glycerol [periplasm] => 1,2-dilauroyl-sn-glycerol [cytosol]

222. 2-Acyl-sn-glycero-3-phosphoethanolamine (n-C14:0) transporter via facilitated diffusion (periplasm) (2AGPE140tipp)
   PE(0:0/14:0) [periplasm] => PE(0:0/14:0) [cytosol]
   Genes: DIDIGFBI_04658

223. 2-Acyl-sn-glycero-3-phosphoethanolamine (n-C16:0) transporter via facilitated diffusion (periplasm) (2AGPE160tipp)
   2-hexadecanoyl-sn-glycero-3-phosphoethanolamine zwitterion [periplasm] => 2-hexadecanoyl-sn-glycero-3-phosphoethanolamine zwitterion [cytosol]
   Genes: DIDIGFBI_04658

224. 2-Acyl-sn-glycero-3-phosphoethanolamine (n-C18:0) transporter via facilitated diffusion (periplasm) (2AGPE180tipp)
   2-octadecanoyl-sn-glycero-3-phosphoethanolamine [periplasm] => 2-octadecanoyl-sn-glycero-3-phosphoethanolamine [cytosol]
   Genes: DIDIGFBI_04658

225. phosphatidylethanolamine transport via ABC system (n-C18:0, periplasm) (PE180abcpp)
   ATP(4-) [cytosol] + water [cytosol] + 1,2-distearoylphosphatidylethanolamine zwitterion [cytosol] => ADP(3-) [cytosol] + hydron [cytosol] + 1,2-distearoylphosphatidylethanolamine zwitterion [periplasm] + hydrogenphosphate [cytosol]
   Genes: DIDIGFBI_02447

226. L-Cysteinylglycine (Cys-Gly) transport via ABC system (periplasm) (CGLYabcpp)
   ATP(4-) [cytosol] + L-cysteinylglycine zwitterion [periplasm] + water [cytosol] => ADP(3-) [cytosol] + L-cysteinylglycine zwitterion [cytosol] + hydron [cytosol] + hydrogenphosphate [cytosol]
   Genes: DIDIGFBI_00536 and DIDIGFBI_00534 and DIDIGFBI_00535 and DIDIGFBI_00532 and DIDIGFBI_00533

227. 1,2 diacylglycerol transport via flipping (periplasm to cytoplasm, n-C16:1) (12DGR161tipp)
   1,2-di-palmitoleoyl-2-sn-glycerol [periplasm] => 1,2-di-palmitoleoyl-2-sn-glycerol [cytosol]

228. 1,2 diacylglycerol transport via flipping (periplasm to cytoplasm, n-C18:1) (12DGR181tipp)
   1,2-di-[(11Z)-octadecenoyl]glycerol [periplasm] => 1,2-di-[(11Z)-octadecenoyl]glycerol [cytosol]

229. Na+/Propionate symporter (periplasm) (PPAt4pp)
   sodium(1+) [periplasm] + propionate [periplasm] => sodium(1+) [cytosol] + propionate [cytosol]
   Genes: DIDIGFBI_02547

230. D-xylonate reversible tranposrt (periplasm) (DXYLONtpp)
   D-xylonate [periplasm] <=> D-xylonate [cytosol]

231. 2-Deoxy-D-glucose transport via PEP:Pyr PTS (periplasm) (2DGLCptspp)
   2-deoxy-D-glucopyranose [periplasm] + phosphonatoenolpyruvate [cytosol] => 2-deoxy-D-glucopyranose 6-phosphate(2-) [cytosol] + pyruvate [cytosol]
   Genes: DIDIGFBI_04007 and DIDIGFBI_03417 and DIDIGFBI_03419 and DIDIGFBI_04008 and DIDIGFBI_03418

232. arbutin transport via PEP:Pyr PTS (periplasm) (ARBTptspp)
   hydroquinone O-beta-D-glucopyranoside [periplasm] + phosphonatoenolpyruvate [cytosol] => arbutin 6-phosphate(2-) [cytosol] + pyruvate [cytosol]
   Genes: (DIDIGFBI_00797 and DIDIGFBI_04008 and DIDIGFBI_04007) or (DIDIGFBI_04532 and DIDIGFBI_04008 and DIDIGFBI_04007)

233. pyridoxal import (PYDXtpp)
   pyridoxal [periplasm] => pyridoxal [cytosol]

234. Na+/ 2,3-Dioxo-L-gulonate symport (periplasm) (23DOGULNt4pp)
   2,3-diketogulonate [periplasm] + sodium(1+) [periplasm] => 2,3-diketogulonate [cytosol] + sodium(1+) [cytosol]
   Genes: DIDIGFBI_00571 and DIDIGFBI_00573 and DIDIGFBI_00572

235. pyridoxine import (PYDXNtpp)
   pyridoxine [periplasm] => pyridoxine [cytosol]

236. pyridoxamine import (PYDAMtpp)
   pyridoxaminium(1+) [periplasm] => pyridoxaminium(1+) [cytosol]

237. chitobiose transport via PEP:Pyr PTS (periplasm) (CHTBSptspp)
   N,N'-diacetylchitobiose [periplasm] + phosphonatoenolpyruvate [cytosol] => diacetylchitobiose-6'-phosphate(2-) [cytosol] + pyruvate [cytosol]
   Genes: DIDIGFBI_03336 and DIDIGFBI_03335 and DIDIGFBI_03334 and DIDIGFBI_04007 and DIDIGFBI_04008

238. F- efflux transport (Ftpp)
   fluoride [cytosol] => fluoride [periplasm]
   Genes: DIDIGFBI_02134

239. 2,3-dihydroxypropane 1-sulfonate transporter (DHPStr)
   3-sulfopropanediol(1-) [cytosol] => 3-sulfopropanediol(1-) [periplasm]
   Genes: DIDIGFBI_00952

240. sulfoquinovose transporter (SQtr)
   6-sulfo-alpha-D-quinovose(1-) [periplasm] => 6-sulfo-alpha-D-quinovose(1-) [cytosol]
   Genes: DIDIGFBI_00951

241. Quinate transport (periplasm) (QUIN2tpp)
   (-)-quinic acid [periplasm] <=> (-)-quinic acid [cytosol]

242. sn-Glycerol 2-phosphate transport via ABC system (periplasm) (GLYC2Pabcpp)
   ATP(4-) [cytosol] + glycerol 2-phosphate(2-) [periplasm] + water [cytosol] => ADP(3-) [cytosol] + glycerol 2-phosphate(2-) [cytosol] + hydron [cytosol] + hydrogenphosphate [cytosol]
   Genes: DIDIGFBI_00436 and DIDIGFBI_00439 and DIDIGFBI_00437 and DIDIGFBI_00438

243. cystine efflux transport (CYSItpp)
   L-cystine [cytosol] => L-cystine [periplasm]
   Genes: DIDIGFBI_01025

244. pseudouridine transport via permease (PSURItpp)
   pseudouridine [periplasm] => pseudouridine [cytosol]
   Genes: DIDIGFBI_03777

245. Methane Transport(periplasm) (CH4t2pp)
   methane [cytosol] => methane [periplasm]

246. copper transport out via permease (no H+) (CUt2pp)
   copper(1+) [cytosol] => copper(1+) [periplasm]
   Genes: DIDIGFBI_00279 or DIDIGFBI_02000 or DIDIGFBI_02840 or DIDIGFBI_02085 or DIDIGFBI_01259 or DIDIGFBI_04824 or DIDIGFBI_02309

247. CO2 transporter via diffusion (periplasm) (CO2tpp)
   carbon dioxide [periplasm] <=> carbon dioxide [cytosol]
   Genes: none (spontaneous)

248. acetaldehyde reversible transport (periplasm) (ACALDtpp)
   acetaldehyde [periplasm] <=> acetaldehyde [cytosol]
   Genes: none (spontaneous)

249. formaldehyde transport via diffusion (periplasm) (FALDtpp)
   formaldehyde [periplasm] <=> formaldehyde [cytosol]
   Genes: none (spontaneous)

250. h2s transport (periplasm) (H2St1pp)
   hydrogen sulfide [cytosol] => hydrogen sulfide [periplasm]
   Genes: none (spontaneous)

251. hydrogen transport diffusion (periplasm) (H2tpp)
   dihydrogen [periplasm] <=> dihydrogen [cytosol]
   Genes: none (spontaneous)

252. Methanol reversible transport via diffusion (periplasm) (MEOHtrpp)
   methanol [periplasm] <=> methanol [cytosol]
   Genes: none (spontaneous)

253. ethanol reversible transport via diffusion (periplasm) (ETOHtrpp)
   ethanol [periplasm] <=> ethanol [cytosol]
   Genes: none (spontaneous)

254. Dimethyl sulfoxide transport via diffusion (periplasm) (DMSOtpp)
   dimethyl sulfoxide [periplasm] <=> dimethyl sulfoxide [cytosol]
   Genes: none (spontaneous)

255. Galactitol transport via PEP:Pyr PTS (periplasm) (GALTptspp)
   galactitol [periplasm] + phosphonatoenolpyruvate [cytosol] => galactitol 1-phosphate(2-) [cytosol] + pyruvate [cytosol]
   Genes: GAP

256. methylpshophonic acid abc transporter (MEPNabcpp)
   ATP(4-) [cytosol] + water [cytosol] + methylphosphonate(1-) [periplasm] => ADP(3-) [cytosol] + hydron [cytosol] + methylphosphonate(1-) [cytosol] + hydrogenphosphate [cytosol]
   Genes: GAP

257. L-valine transport via ABC system (periplasm) (VALabcpp)
   ATP(4-) [cytosol] + water [cytosol] + L-valine zwitterion [periplasm] => ADP(3-) [cytosol] + hydron [cytosol] + hydrogenphosphate [cytosol] + L-valine zwitterion [cytosol]
   Genes: DIDIGFBI_00443 and DIDIGFBI_00442 and DIDIGFBI_00448 and DIDIGFBI_00441 and DIDIGFBI_00440

258. L-valine transport out via proton antiport (periplasm) (VALt3pp)
   hydron [periplasm] + L-valine zwitterion [cytosol] => hydron [cytosol] + L-valine zwitterion [periplasm]
   Genes: (DIDIGFBI_04499 and DIDIGFBI_04498) or DIDIGFBI_01241

259. L-valine reversible transport via proton symport (periplasm) (VALt2rpp)
   hydron [periplasm] + L-valine zwitterion [periplasm] => hydron [cytosol] + L-valine zwitterion [cytosol]
   Genes: DIDIGFBI_01937

260. L-alanine transport via ABC system (periplasm) (ALAabcpp)
   L-alanine [periplasm] + ATP(4-) [cytosol] + water [cytosol] => ADP(3-) [cytosol] + L-alanine [cytosol] + hydron [cytosol] + hydrogenphosphate [cytosol]
   Genes: DIDIGFBI_00440 and DIDIGFBI_00442 and DIDIGFBI_00441 and DIDIGFBI_00448 and DIDIGFBI_00443

261. L-alanine export via facilited diffusion (ALAtpp)
   L-alanine [cytosol] => L-alanine [periplasm]
   Genes: DIDIGFBI_04487

262. L-alanine transport in via sodium symport (periplasm) (ALAt4pp)
   L-alanine [periplasm] + sodium(1+) [periplasm] => L-alanine [cytosol] + sodium(1+) [cytosol]
   Genes: DIDIGFBI_01563

263. L-alanine transport in via proton symport (periplasm) (ALAt2pp)
   L-alanine [periplasm] + hydron [periplasm] => L-alanine [cytosol] + hydron [cytosol]
   Genes: DIDIGFBI_01315 or DIDIGFBI_01230

264. L-cysteine uptake via ABC system (periplasm) (CYSabcpp), EC 3.6.3.21
   ATP(4-) [cytosol] + L-cysteine zwitterion [periplasm] + water [cytosol] => ADP(3-) [cytosol] + L-cysteine zwitterion [cytosol] + hydron [cytosol] + hydrogenphosphate [cytosol]
   Genes: DIDIGFBI_03517 and DIDIGFBI_03519 and DIDIGFBI_03516

265. L-cysteine export via ABC system (cytoplasm to periplasm) (CYSabc2pp), EC 3.6.3.21
   ATP(4-) [cytosol] + L-cysteine zwitterion [cytosol] + water [cytosol] => ADP(3-) [cytosol] + L-cysteine zwitterion [periplasm] + hydron [cytosol] + hydrogenphosphate [cytosol]
   Genes: DIDIGFBI_02420 and DIDIGFBI_02419

266. L-cysteine export via facilitated transport (CYStpp)
   L-cysteine zwitterion [cytosol] => L-cysteine zwitterion [periplasm]
   Genes: DIDIGFBI_04237 or DIDIGFBI_03104

267. L-leucine transport via ABC system (periplasm) (LEUabcpp)
   ATP(4-) [cytosol] + water [cytosol] + L-leucine zwitterion [periplasm] => ADP(3-) [cytosol] + hydron [cytosol] + L-leucine zwitterion [cytosol] + hydrogenphosphate [cytosol]
   Genes: (DIDIGFBI_00441 and DIDIGFBI_00448 and DIDIGFBI_00443 and DIDIGFBI_00440 and DIDIGFBI_00442) or (DIDIGFBI_00444 and DIDIGFBI_00442 and DIDIGFBI_00441 and DIDIGFBI_00443 and DIDIGFBI_00440)

268. L-leucine transport out via proton antiport (periplasm) (LEUt3pp)
   hydron [periplasm] + L-leucine zwitterion [cytosol] => hydron [cytosol] + L-leucine zwitterion [periplasm]
   Genes: DIDIGFBI_03397 or DIDIGFBI_01241

269. L-leucine reversible transport via proton symport (periplasm) (LEUt2rpp)
   hydron [periplasm] + L-leucine zwitterion [periplasm] => hydron [cytosol] + L-leucine zwitterion [cytosol]
   Genes: DIDIGFBI_01937

270. L-methionine transport via ABC system (periplasm) (METabcpp)
   ATP(4-) [cytosol] + water [cytosol] + L-methionine [periplasm] => ADP(3-) [cytosol] + hydron [cytosol] + L-methionine [cytosol] + hydrogenphosphate [cytosol]
   Genes: DIDIGFBI_01750 and DIDIGFBI_01749 and DIDIGFBI_01751

271. L-methionine tranport out via proton antiport (periplasm) (METt3pp)
   hydron [periplasm] + L-methionine [cytosol] => hydron [cytosol] + L-methionine [periplasm]
   Genes: DIDIGFBI_03397 or DIDIGFBI_01241

272. L-serine via sodium symport (periplasm) (SERt4pp)
   sodium(1+) [periplasm] + L-serine [periplasm] => sodium(1+) [cytosol] + L-serine [cytosol]
   Genes: DIDIGFBI_00083

273. L-serine export via facilitated transport (SERtpp)
   L-serine [cytosol] => L-serine [periplasm]
   Genes: DIDIGFBI_03104

274. L-serine reversible transport via proton symport (periplasm) (SERt2rpp)
   hydron [periplasm] + L-serine [periplasm] => hydron [cytosol] + L-serine [cytosol]
   Genes: DIDIGFBI_04618 or DIDIGFBI_00113

275. L-isoleucine transport via ABC system (periplasm) (ILEabcpp)
   ATP(4-) [cytosol] + water [cytosol] + L-isoleucine zwitterion [periplasm] => ADP(3-) [cytosol] + hydron [cytosol] + L-isoleucine zwitterion [cytosol] + hydrogenphosphate [cytosol]
   Genes: DIDIGFBI_00442 and DIDIGFBI_00441 and DIDIGFBI_00448 and DIDIGFBI_00443 and DIDIGFBI_00440

276. L-isoleucine transport out via proton antiport (periplasm) (ILEt3pp)
   hydron [periplasm] + L-isoleucine zwitterion [cytosol] => hydron [cytosol] + L-isoleucine zwitterion [periplasm]
   Genes: DIDIGFBI_01241

277. L-isoleucine reversible transport via proton symport (periplasm) (ILEt2rpp)
   hydron [periplasm] + L-isoleucine zwitterion [periplasm] => hydron [cytosol] + L-isoleucine zwitterion [cytosol]
   Genes: DIDIGFBI_01937

278. spermidine transport via ABC system (periplasm) (SPMDabcpp), EC 3.6.3.31
   ATP(4-) [cytosol] + water [cytosol] + spermidine(3+) [periplasm] => ADP(3-) [cytosol] + hydron [cytosol] + hydrogenphosphate [cytosol] + spermidine(3+) [cytosol]
   Genes: (DIDIGFBI_02652 and DIDIGFBI_02654 and DIDIGFBI_02653 and DIDIGFBI_02655) or (DIDIGFBI_02998 and DIDIGFBI_02997 and DIDIGFBI_02996 and DIDIGFBI_02995)

279. spermidine transport out via proton antiport (periplasm) (SPMDt3pp)
   hydron [periplasm] + spermidine(3+) [cytosol] => hydron [cytosol] + spermidine(3+) [periplasm]
   Genes: DIDIGFBI_03197 and DIDIGFBI_03196

280. Reduced glutathione via ABC system (periplasm) (GTHRDabcpp)
   ATP(4-) [cytosol] + glutathionate(1-) [periplasm] + water [cytosol] => ADP(3-) [cytosol] + glutathionate(1-) [cytosol] + hydron [cytosol] + hydrogenphosphate [cytosol]
   Genes: DIDIGFBI_02332 and DIDIGFBI_02331 and DIDIGFBI_02330 and DIDIGFBI_02333

281. glutathione export via ABC system (cytoplasm to periplasm) (GTHRDabc2pp)
   ATP(4-) [cytosol] + glutathionate(1-) [cytosol] + water [cytosol] => ADP(3-) [cytosol] + glutathionate(1-) [periplasm] + hydron [cytosol] + hydrogenphosphate [cytosol]
   Genes: DIDIGFBI_02419 and DIDIGFBI_02420

282. glycine transport in via sodium symport (periplasm) (GLYt4pp)
   glycine [periplasm] + sodium(1+) [periplasm] => glycine [cytosol] + sodium(1+) [cytosol]
   Genes: DIDIGFBI_01563

283. glycine transport via facillitated diffusion (GLYtpp)
   glycine [cytosol] <=> glycine [periplasm]
   Genes: DIDIGFBI_01005

284. glycine transport in via proton symport (periplasm) (GLYt2pp)
   glycine [periplasm] + hydron [periplasm] => glycine [cytosol] + hydron [cytosol]
   Genes: DIDIGFBI_03400 or DIDIGFBI_01315

285. psicoselysine transport via proton symport (periplasm) (PSCLYSt2pp)
   hydron [periplasm] + psicosyllysine(1+) [periplasm] => hydron [cytosol] + psicosyllysine(1+) [cytosol]
   Genes: DIDIGFBI_00361

286. beta-alanine transport in via proton symport (periplasm) (BALAt2pp)
   beta-alanine [periplasm] + hydron [periplasm] => beta-alanine [cytosol] + hydron [cytosol]
   Genes: DIDIGFBI_01315

287. D-alanine transport in via proton symport (periplasm) (DALAt2pp)
   D-alanine [periplasm] + hydron [periplasm] => D-alanine [cytosol] + hydron [cytosol]
   Genes: DIDIGFBI_01315

288. L-galactonate transport via proton symport (periplasm) (GALCTNLt2pp)
   L-galactonate [periplasm] + hydron [periplasm] => L-galactonate [cytosol] + hydron [cytosol]
   Genes: DIDIGFBI_01507

289. thymine transport out via proton antiport (periplasm) (THYMt3pp)
   hydron [periplasm] + thymine [cytosol] => hydron [cytosol] + thymine [periplasm]

290. ethanolamine transport in via proton symport (ETHAt2pp)
   ethanolaminium(1+) [periplasm] + hydron [periplasm] => ethanolaminium(1+) [cytosol] + hydron [cytosol]

291. L-alanyl-L-glutamate transport in via proton symport (periplasm) (LALALGLUtpp)
   L-alanyl-L-glutamate(1-) [periplasm] + hydron [periplasm] => L-alanyl-L-glutamate(1-) [cytosol] + hydron [cytosol]
   Genes: DIDIGFBI_03232 or DIDIGFBI_00481 or DIDIGFBI_01230 or DIDIGFBI_02209

292. L-alanyl-D-glutamate transport in via proton symport (periplasm) (LALADGLUtpp)
   L-alanyl-D-glutamate(1-) [periplasm] + hydron [periplasm] => L-alanyl-D-glutamate(1-) [cytosol] + hydron [cytosol]
   Genes: DIDIGFBI_02209 or DIDIGFBI_03232 or DIDIGFBI_00481 or DIDIGFBI_01230

293. Biotin transport via proton symport (periplasm) (BTNt2ipp)
   biotinate [periplasm] + hydron [periplasm] => biotinate [cytosol] + hydron [cytosol]

294. D-tartrate transport via proton symport (3 H) (periplasm) (TARTt2_3pp)
   3 hydron [periplasm] + D-tartrate(2-) [periplasm] => 3 hydron [cytosol] + D-tartrate(2-) [cytosol]
   Genes: DIDIGFBI_01222

295. quorum signal AI-2 exporter (AI2tpp)
   (2R,4S)-2-methyltetrahydrofuran-2,3,3,4-tetrol [cytosol] => (2R,4S)-2-methyltetrahydrofuran-2,3,3,4-tetrol [periplasm]
   Genes: DIDIGFBI_03198

296. autoinducer-2 ABC transporter (AI2abcpp)
   ATP(4-) [cytosol] + water [cytosol] + (2R,4S)-2-methyltetrahydrofuran-2,3,3,4-tetrol [periplasm] => ADP(3-) [cytosol] + hydron [cytosol] + (2R,4S)-2-methyltetrahydrofuran-2,3,3,4-tetrol [cytosol] + hydrogenphosphate [cytosol]
   Genes: DIDIGFBI_03080 and DIDIGFBI_03077 and DIDIGFBI_03079 and DIDIGFBI_03078

297. cholate transport via proton antiport (CHOLATEtpp)
   Cholate c [cytosol] + hydron [periplasm] => Cholate c [periplasm] + hydron [cytosol]
   Genes: DIDIGFBI_01476

298. 4-hydroxybenzoate transport out via antiporter (4HBZt3pp)
   4-hydroxybenzoate [cytosol] + hydron [periplasm] => 4-hydroxybenzoate [periplasm] + hydron [cytosol]
   Genes: DIDIGFBI_00230 and DIDIGFBI_00231

299. uric acid transporter (URATEtpp)
   hydron [periplasm] + 7H-purine-2,6,8-triol [periplasm] => hydron [cytosol] + 7H-purine-2,6,8-triol [cytosol]
   Genes: DIDIGFBI_04788

300. uridine transport in via proton symport (periplasm) (URIt2pp)
   hydron [periplasm] + uridine [periplasm] => hydron [cytosol] + uridine [cytosol]
   Genes: GAP

301. S-methylmethionine permease (periplasm) (MMETt2pp)
   hydron [periplasm] + S-methyl-L-methionine [periplasm] => hydron [cytosol] + S-methyl-L-methionine [cytosol]
   Genes: GAP